No description (dengxiao01/model_contorl): Reactions with no subsystem (part 2 of 2)
Organism: Shigella dysenteriae Sd197
188 reactions and 170 genes.

91. mnxr194530
   NADH + 2 a quinone ⇌ 2 a 1,4-benzosemiquinone + NAD(+)  (generic compartment 1)
   Genes: azoR;SDY_1775
   Rhea 65952, 65953; MetaNetX MNXR194530

92. mnxr167256, EC 2.3.1.234
   adenosine(37) in tRNA + L-threonylcarbamoyladenylate ⇌ N(6)-L-threonylcarbamoyladenosine(37) in tRNA + AMP  (generic compartment 1)
   Genes: tsaD;gcp;SDY_3248
   Rhea 37059, 37060; MetaNetX MNXR167256

93. mnxr168366, EC 1.17.7.3
   reduced + 2-C-methyl-D-erythritol 2,4-cyclic diphosphate ⇌ oxidized + (2E)-4-hydroxy-3-methylbut-2-enyl diphosphate + H2O  (generic compartment 1)
   Genes: ispG;SDY_2711
   Rhea 43604, 43605; MetaNetX MNXR168366

94. mnxr169272
   2 H(+) + 2 Fe(2+) + H2O2 ⇌ 2 Fe(3+) + 2 H2O  (generic compartment 1)
   Genes: dps;SDY_0783
   Rhea 48712, 48713; MetaNetX MNXR169272

95. mnxr189950, EC 2.7.8.5
   CMP + 1,2-diacyl-sn-glycero-3-phospho-(1'-sn-glycero-3'-phosphate) ⇌ a CDP-1,2-diacyl-sn-glycerol + sn-glycerol 3-phosphate  (generic compartment 1)
   Genes: pgsA;SDY_1106
   Rhea 12593, 12594; MetaNetX MNXR189950

96. mnxr113659, EC 2.4.1.325
   alpha-D-FucNAc4-(1->4)-beta-D-ManNAcA-(1->4)-D-GlcNAc-undecaprenyl diphosphate + dTDP + H(+) ⇌ beta-D-ManNAcA-(1->4)-alpha-D-GlcNAc-di-trans,octa-cis-undecaprenyl diphosphate + dTDP-4-acetamido-4,6-dideoxy-alpha-D-galactose  (generic compartment 1)
   Genes: wecF;rffT;SDY_3955
   Rhea 28759, 28760; KEGG R10303; MetaNetX MNXR113659

97. mnxr152775, EC 2.4.1.180
   N-acetyl-alpha-D-glucosaminyl-di-trans,octa-cis-undecaprenyl diphosphate + UDP-N-acetyl-alpha-D-mannosaminouronate ⇌ UDP + H(+) + beta-D-ManNAcA-(1->4)-alpha-D-GlcNAc-di-trans,octa-cis-undecaprenyl diphosphate  (generic compartment 1)
   Genes: wecG;rffM;SDY_3953
   Rhea 28366, 28367; KEGG R04477; MetaNetX MNXR152775

98. mnxr114092, EC 3.1.3.89
   a 2'-deoxyribonucleoside 5'-phosphate + H2O ⇌ a 2'-deoxyribonucleoside + phosphate  (generic compartment 1)
   Genes: yfbR;SDY_2487
   Rhea 36167, 36168; KEGG R10776; MetaNetX MNXR114092

99. mnxr114405, EC 3.6.1.22, 3.6.1.55, 3.6.1.9
   NADH + H2O ⇌ 2 H(+) + AMP + reduced beta-nicotinamide D-ribonucleotide  (generic compartment 1)
   Genes: nudC;SDY_3730
   Rhea 48868, 48869; KEGG R11104; MetaNetX MNXR114405

100. mnxr115235, EC 3.1.3.6
   a ribonucleoside 3'-phosphate + H2O ⇌ a ribonucleoside + phosphate  (generic compartment 1)
   Genes: surE;SDY_2943
   Rhea 10144, 10145; MetaNetX MNXR115235

101. mnxr166130, EC 3.1.1.1
   a nucleoside 2',3'-cyclic phosphate + H2O ⇌ a ribonucleoside + a carboxylate  (generic compartment 1)
   Genes: frsA;SDY_0478
   Rhea 21164, 21165; MetaNetX MNXR166130

102. mnxr123366, EC 3.1.1.106
   ADP-ribose + acetate ⇌ H(+) + 2''-O-acetyl-ADP-D-ribose + H2O  (generic compartment 1)
   Genes: ymdB;SDY_2305
   Rhea 57060, 57061; KEGG R12391; MetaNetX MNXR123366

103. mnxr145728, EC 1.5.3.2
   H2O2 + formaldehyde + L-tryptophan ⇌ N(alpha)-methyl-L-tryptophan + O2 + H2O  (generic compartment 1)
   Genes: solA;SDY_2096
   Rhea 28006, 28007; MetaNetX MNXR145728

104. mnxr150131, EC 2.7.7.65
   2 GTP ⇌ 2 diphosphate + cyclic di-3',5'-guanylate  (generic compartment 1)
   Genes: dgcQ;yedQ;SDY_1050
   Rhea 24898, 24899; KEGG R08057; MetaNetX MNXR150131

105. mnxr163813, EC 3.1.1.106
   ADP-ribose + acetate ⇌ 3''-O-acetyl-ADP-D-ribose + H(+) + H2O  (generic compartment 1)
   Genes: ymdB;SDY_2305
   Rhea 59244, 59245; KEGG R12390; MetaNetX MNXR163813

106. mnxr165396, EC 6.1.1.1
   tRNA(Tyr) + ATP + L-tyrosine ⇌ diphosphate + AMP + L-Tyrosyl-tRNA(Tyr)  (generic compartment 1)
   Genes: tyrS;SDY_1860
   Rhea 10220, 10221; MetaNetX MNXR165396

107. mnxr165416, EC 2.7.7.56
   tRNA(n) + a ribonucleoside 5'-diphosphate ⇌ tRNA(n+1) + phosphate  (generic compartment 1)
   Genes: rph;SDY_4074
   Rhea 10628, 10629; MetaNetX MNXR165416

108. mnxr165425, EC 6.1.1.9
   tRNA(Val) + L-valine + ATP ⇌ diphosphate + AMP + L-Valyl-tRNA(Val)  (generic compartment 1)
   Genes: valS;SDY_4282
   Rhea 10704, 10705; MetaNetX MNXR165425

109. mnxr165442, EC 6.1.1.5
   tRNA(Ile) + ATP + L-isoleucine ⇌ diphosphate + AMP + L-Isoleucyl-tRNA(Ile)  (generic compartment 1)
   Genes: ileS;SDY_0048
   Rhea 11060, 11061; MetaNetX MNXR165442

110. mnxr165450, EC 6.1.1.22
   tRNA(Asn) + L-asparagine + ATP ⇌ diphosphate + AMP + L-Asparaginyl-tRNA(Asn)  (generic compartment 1)
   Genes: asnS;SDY_2327
   Rhea 11180, 11181; MetaNetX MNXR165450

111. mnxr165490, EC 5.3.1.9
   aldehydo-D-glucose 6-phosphate ⇌ keto-D-fructose 6-phosphate  (generic compartment 1)
   Genes: pgi;SDY_4226
   Rhea 11816, 11817; MetaNetX MNXR165490

112. mnxr165509, EC 2.3.1.180
   3-oxobutanoyl-[ACP] + CO2 + CoA ⇌ acetyl-CoA + carboxyacetyl-[acyl-carrier protein]  (generic compartment 1)
   Genes: fabH;SDY_2059
   Rhea 12080, 12081; MetaNetX MNXR165509

113. mnxr166159, EC 2.3.1.16
   acetyl-CoA + an acyl-CoA ⇌ CoA + a 3-oxoacyl-CoA  (generic compartment 1)
   Genes: fadA;SDY_3900 or fadI;SDY_2543
   Rhea 21564, 21565; MetaNetX MNXR166159

114. mnxr170349, EC 2.1.3.15
   N(6)-biotinyl-L-lysyl-[protein] + malonyl-CoA ⇌ N(6)-carboxybiotinyl-L-lysyl-[protein] + acetyl-CoA  (generic compartment 1)
   Genes: accA;SDY_0201 or accD;SDY_2515
   Rhea 54728, 54729; MetaNetX MNXR170349

115. mnxr165522, EC 6.1.1.11
   tRNA(Ser) + ATP + L-serine ⇌ L-seryl-tRNA(Ser) + diphosphate + AMP  (generic compartment 1)
   Genes: serS;SDY_2368
   Rhea 12292, 12293; MetaNetX MNXR165522

116. mnxr165566, EC 1.9.6.1
   nitrite + 2 [Fe(III)cytochrome] + H2O ⇌ 2 [Fe(II)cytochrome] + nitrate  (generic compartment 1)
   Genes: napA;SDY_0872
   Rhea 12909, 12910; MetaNetX MNXR165566

117. mnxr165582, EC 4.2.1.59
   a (2E)-enoyl-[ACP] + H2O ⇌ a (3R)-hydroxyacyl-[ACP]  (generic compartment 1)
   Genes: fabA;SDY_0927 or fabZ;SDY_0196
   Rhea 13097, 13098; MetaNetX MNXR165582

118. mnxr165615, EC 2.7.7.59
   [protein-PII]-L-tyrosine + UTP ⇌ [protein-PII]-uridylyl-L-tyrosine + diphosphate  (generic compartment 1)
   Genes: glnD;SDY_0183
   Rhea 13673, 13674; MetaNetX MNXR165615

119. mnxr169247
   [protein-PII]-L-tyrosine + UMP ⇌ [protein-PII]-uridylyl-L-tyrosine + H2O  (generic compartment 1)
   Genes: glnD;SDY_0183
   Rhea 48600, 48601; MetaNetX MNXR169247

120. mnxr165659, EC 6.1.1.15
   tRNA(Pro) + L-proline + ATP ⇌ diphosphate + AMP + L-Prolyl-tRNA(Pro)  (generic compartment 1)
   Genes: proS;SDY_0213
   Rhea 14305, 14306; MetaNetX MNXR165659

121. mnxr165664, EC 2.7.7.72
   a tRNA precursor + 2 CTP + ATP ⇌ a tRNA with a 3' CCA end + 3 diphosphate  (generic compartment 1)
   Genes: cca;SDY_3239
   Rhea 14433, 14434; MetaNetX MNXR165664

122. mnxr165870, EC 6.1.1.21
   tRNA(His) + L-histidine + ATP ⇌ diphosphate + AMP + L-Histidyl-tRNA(His)  (generic compartment 1)
   Genes: hisS;SDY_2710
   Rhea 17313, 17314; MetaNetX MNXR165870

123. mnxr165903, EC 6.1.1.16
   tRNA(Cys) + ATP + L-cysteine ⇌ diphosphate + AMP + L-Cysteinyl-tRNA(Cys)  (generic compartment 1)
   Genes: cysS;SDY_0278
   Rhea 17773, 17774; MetaNetX MNXR165903

124. mnxr165929, EC 2.7.4.6
   ATP + a ribonucleoside 5'-diphosphate ⇌ ADP + a ribonucleoside 5'-triphosphate  (generic compartment 1)
   Genes: ndk;SDY_2714
   Rhea 18113, 18114; MetaNetX MNXR165929

125. mnxr166137, EC 2.7.7.48, 2.7.7.6
   RNA(n) + a ribonucleoside 5'-triphosphate ⇌ RNA(n+1) + diphosphate  (generic compartment 1)
   Genes: rpoA;SDY_3471 or rpoB;SDY_3741 or rpoC;SDY_3740 or rpoZ;SDY_4081
   Rhea 21248, 21249; MetaNetX MNXR166137

126. mnxr166188, EC 2.7.7.8
   RNA(n) + a ribonucleoside 5'-diphosphate ⇌ RNA(n+1) + phosphate  (generic compartment 1)
   Genes: pnp;SDY_3343
   Rhea 22096, 22097; MetaNetX MNXR166188

127. mnxr165934, EC 2.4.1.21
   [(1->4)-alpha-D-glucosyl](n) + ADP-alpha-D-glucose ⇌ [(1->4)-alpha-D-glucosyl](n+1) + ADP  (generic compartment 1)
   Genes: glgA;SDY_3575
   Rhea 18189, 18190; MetaNetX MNXR165934

128. mnxr165949, EC 4.1.99.12
   D-ribulose 5-phosphate ⇌ H(+) + (2S)-2-hydroxy-3-oxobutyl phosphate + formate  (generic compartment 1)
   Genes: ribB;SDY_3226
   Rhea 18457, 18458; MetaNetX MNXR165949

129. mnxr166461, EC 2.5.1.78
   6,7-dimethyl-8-(1-D-ribityl)lumazine + H(+) + phosphate + 2 H2O ⇌ (2S)-2-hydroxy-3-oxobutyl phosphate + 5-amino-6-(D-ribitylamino)uracil  (generic compartment 1)
   Genes: ribH;SDY_0319
   Rhea 26152, 26153; MetaNetX MNXR166461

130. mnxr166349, EC 3.5.1.88
   N-terminal N-formyl-L-methionyl-[peptide] + H2O ⇌ N-terminal L-methionyl-[peptide] + formate  (generic compartment 1)
   Genes: def;SDY_3463
   Rhea 24420, 24421; MetaNetX MNXR166349

131. mnxr165954, EC 2.7.7.42
   [glutamine synthetase]-L-tyrosine + ATP ⇌ [glutamine synthetase]-O(4)-(5'-adenylyl)-L-tyrosine + diphosphate  (generic compartment 1)
   Genes: glnE;SDY_3236
   Rhea 18589, 18590; MetaNetX MNXR165954

132. mnxr168388, EC 2.7.7.89
   [glutamine synthetase]-L-tyrosine + ADP ⇌ [glutamine synthetase]-O(4)-(5'-adenylyl)-L-tyrosine + phosphate  (generic compartment 1)
   Genes: glnE;SDY_3236
   Rhea 43716, 43717; MetaNetX MNXR168388

133. mnxr166034, EC 6.1.1.12
   tRNA(Asp) + L-aspartate + ATP ⇌ diphosphate + AMP + L-Aspartyl-tRNA(Asp)  (generic compartment 1)
   Genes: aspS;SDY_1153
   Rhea 19649, 19650; MetaNetX MNXR166034

134. mnxr166047, EC 2.4.2.1
   alpha-D-ribose 1-phosphate + a purine nucleobase ⇌ a purine D-ribonucleoside + phosphate  (generic compartment 1)
   Genes: deoD;SDY_4644 or ppnP;SDY_0352
   Rhea 19805, 19806; MetaNetX MNXR166047

135. mnxr166071, EC 6.1.1.18
   tRNA(Gln) + L-glutamine + ATP ⇌ diphosphate + AMP + L-Glutaminyl-tRNA(Gln)  (generic compartment 1)
   Genes: glnS;SDY_0614
   Rhea 20121, 20122; MetaNetX MNXR166071

136. mnxr166084, EC 6.1.1.19
   tRNA(Arg) + ATP + L-arginine ⇌ diphosphate + AMP + L-Arginyl-tRNA(Arg)  (generic compartment 1)
   Genes: argS;SDY_1180
   Rhea 20301, 20302; MetaNetX MNXR166084

137. mnxr166105, EC 4.2.1.17
   a 4-saturated-(3S)-3-hydroxyacyl-CoA ⇌ a (3E)-enoyl-CoA + H2O  (generic compartment 1)
   Genes: fadB;SDY_3899 or fadJ;SDY_2542
   Rhea 20724, 20725; MetaNetX MNXR166105

138. mnxr166108, EC 6.1.1.6
   L-lysyl-tRNA(Lys) + diphosphate + AMP ⇌ tRNA(Lys) + L-lysine + ATP  (generic compartment 1)
   Genes: lysS;SDY_3192
   Rhea 20792, 20793; MetaNetX MNXR166108

139. mnxr166110, EC 4.1.1.65
   a 1,2-diacyl-sn-glycero-3-phospho-L-serine ⇌ a 1,2-diacyl-sn-glycero-3-phosphoethanolamine + CO2  (generic compartment 1)
   Genes: psd;SDY_4432
   Rhea 20828, 20829; MetaNetX MNXR166110

140. mnxr166153, EC 3.6.1.11
   [phosphate](n-1) + phosphate ⇌ [phosphate](n) + H2O  (generic compartment 1)
   Genes: surE;SDY_2943
   Rhea 21528, 21529; MetaNetX MNXR166153

141. mnxr166173, EC 3.1.2.6
   glutathione + a 2-hydroxy carboxylate ⇌ an S-(2-hydroxyacyl)glutathione + H2O  (generic compartment 1)
   Genes: gloB;SDY_0231
   Rhea 21864, 21865; MetaNetX MNXR166173

142. mnxr166205, EC 5.4.99.12
   uridine(38/39/40) in tRNA ⇌ pseudouridine(38/39/40) in tRNA  (generic compartment 1)
   Genes: truA;SDY_2517
   Rhea 22376, 22377; MetaNetX MNXR166205

143. mnxr166264, EC 4.1.3.3
   N-acetylneuraminate ⇌ pyruvate + N-acetyl-D-mannosamine  (generic compartment 1)
   Genes: nanA;SDY_3400
   Rhea 23296, 23297; MetaNetX MNXR166264

144. mnxr166276, EC 2.7.7.38
   CTP + 3-deoxy-alpha-D-manno-oct-2-ulosonate ⇌ CMP-3-deoxy-beta-D-manno-octulosonate + diphosphate  (generic compartment 1)
   Genes: kdsB;SDY_2340
   Rhea 23448, 23449; MetaNetX MNXR166276

145. mnxr166295, EC 2.4.1.129
   [GlcNAc-(1->4)-Mur2Ac(oyl-L-Ala-gamma-D-Glu-L-Lys-D-Ala-D-Ala)](n)-di-trans,octa-cis-undecaprenyl diphosphate + beta-D-GlcNAc-(1->4)-Mur2Ac(oyl-L-Ala-gamma-D-Glu-L-Lys-D-Ala-D-Ala)-di-trans,octa-cis-undecaprenyl diphosphate ⇌ [GlcNAc-(1->4)-Mur2Ac(oyl-L-Ala-gamma-D-Glu-L-Lys-D-Ala-D-Ala)](n+1)-di-trans-octa-cis-undecaprenyl diphosphate + di-trans,octa-cis-undecaprenyl diphosphate  (generic compartment 1)
   Genes: mtgA;SDY_3389
   Rhea 23708, 23709; MetaNetX MNXR166295

146. mnxr166309, EC 5.1.3.9
   an N-acyl-D-mannosamine 6-phosphate ⇌ an N-acyl-D-glucosamine 6-phosphate  (generic compartment 1)
   Genes: nanE;SDY_3398
   Rhea 23932, 23933; MetaNetX MNXR166309

147. mnxr166311, EC 6.5.1.4
   (RNA)-3'-(3'-phosphooxy-ribonucleotide) + ATP ⇌ (RNA)-3'-(2',3'-cyclophosphooxy)-ribonucleotide + diphosphate + AMP  (generic compartment 1)
   Genes: rtcA;SDY_3655
   Rhea 23976, 23977; MetaNetX MNXR166311

148. mnxr166324, EC 2.4.2.29
   guanosine(34) in tRNA + 7-aminomethyl-7-carbaguanine ⇌ 7-aminomethyl-7-carbaguanosine(34) in tRNA + guanine  (generic compartment 1)
   Genes: tgt;SDY_0328
   Rhea 24104, 24105; MetaNetX MNXR166324

149. mnxr166363, EC 6.1.1.3
   tRNA(Thr) + L-threonine + ATP ⇌ diphosphate + AMP + L-Threonyl-tRNA(Thr)  (generic compartment 1)
   Genes: thrS;SDY_1814
   Rhea 24624, 24625; MetaNetX MNXR166363

150. mnxr166509, EC 5.3.1.28
   D-glycero-alpha-D-manno-heptose 7-phosphate + D-glycero-beta-D-manno-heptose 7-phosphate ⇌ 2 D-sedoheptulose 7-phosphate  (generic compartment 1)
   Genes: gmhA;SDY_0248
   Rhea 27489, 27490; MetaNetX MNXR166509

151. mnxr166714
   2 1,2-diacyl-sn-glycero-3-phospho-(1'-sn-glycerol) ⇌ a cardiolipin + glycerol  (generic compartment 1)
   Genes: clsA;cls;SDY_1307
   Rhea 31451, 31452; MetaNetX MNXR166714

152. mnxr167172, EC 2.4.2.1
   2-deoxy-alpha-D-ribose 1-phosphate + a purine nucleobase ⇌ a purine 2'-deoxy-D-ribonucleoside + phosphate  (generic compartment 1)
   Genes: deoD;SDY_4644
   Rhea 36431, 36432; MetaNetX MNXR167172

153. mnxr168033, EC 4.1.1.98
   a 4-hydroxy-3-all-trans-polyprenylbenzoate ⇌ a 2-all-trans-polyprenylphenol + CO2  (generic compartment 1)
   Genes: ubiD;SDY_3902
   Rhea 41680, 41681; MetaNetX MNXR168033

154. mnxr168072
   (3R)-hydroxydecanoyl-[ACP] ⇌ (2E)-decenoyl-[ACP] + H2O  (generic compartment 1)
   Genes: fabA;SDY_0927
   Rhea 41860, 41861; MetaNetX MNXR168072

155. mnxr166284, EC 5.3.3.14
   (2E)-decenoyl-[ACP] ⇌ (3Z)-decenoyl-[ACP]  (generic compartment 1)
   Genes: fabA;SDY_0927
   Rhea 23568, 23569; MetaNetX MNXR166284

156. mnxr168179, EC 5.4.99.25
   uridine(55) in tRNA ⇌ pseudouridine(55) in tRNA  (generic compartment 1)
   Genes: truB;SDY_3345
   Rhea 42532, 42533; MetaNetX MNXR168179

157. mnxr168181, EC 5.4.99.27
   uridine(13) in tRNA ⇌ pseudouridine(13) in tRNA  (generic compartment 1)
   Genes: truD;SDY_2944
   Rhea 42540, 42541; MetaNetX MNXR168181

158. mnxr168189, EC 6.1.1.11
   tRNA(Sec) + ATP + L-serine ⇌ L-seryl-tRNA(Sec) + diphosphate + AMP  (generic compartment 1)
   Genes: serS;SDY_2368
   Rhea 42580, 42581; MetaNetX MNXR168189

159. mnxr166232, EC 2.9.1.1
   L-seryl-tRNA(Sec) + selenophosphate ⇌ L-Selenocysteinyl-tRNA(Sec) + phosphate  (generic compartment 1)
   Genes: selA;SDY_4212
   Rhea 22728, 22729; MetaNetX MNXR166232

160. mnxr168208, EC 2.9.1.3
   (2E)-geranyl diphosphate + 5-methylaminomethyl-2-thiouridine(34) in tRNA + selenophosphate + H2O ⇌ 5-methylaminomethyl-2-selenouridine(34) in tRNA + diphosphate + (2E)-thiogeraniol + phosphate  (generic compartment 1)
   Genes: selU;SDY_0399
   Rhea 42716, 42717; MetaNetX MNXR168208

161. mnxr168356, EC 2.7.11.5
   L-seryl-[isocitrate dehydrogenase] + ATP ⇌ O-phospho-L-seryl-[isocitrate dehydrogenase] + ADP  (generic compartment 1)
   Genes: aceK;SDY_4327
   Rhea 43540, 43541; MetaNetX MNXR168356

162. mnxr168549, EC 2.7.4.6
   ATP + a 2'-deoxyribonucleoside 5'-diphosphate ⇌ ADP + a 2'-deoxyribonucleoside 5'-triphosphate  (generic compartment 1)
   Genes: ndk;SDY_2714
   Rhea 44640, 44641; MetaNetX MNXR168549

163. mnxr166212, EC 2.7.7.31, 2.7.7.49, 2.7.7.7
   DNA(n) + a 2'-deoxyribonucleoside 5'-triphosphate ⇌ DNA(n+1) + diphosphate  (generic compartment 1)
   Genes: dinB;SDY_0483
   Rhea 22508, 22509; MetaNetX MNXR166212

164. mnxr168762, EC 5.3.3.8
   a 4-saturated (2E)-enoyl-CoA ⇌ a (3Z)-enoyl-CoA  (generic compartment 1)
   Genes: fadB;SDY_3899
   Rhea 45900, 45901; MetaNetX MNXR168762

165. mnxr168789, EC 2.7.11.33
   [pyruvate, water dikinase] + ADP ⇌ [pyruvate, water dikinase]-phosphate + AMP  (generic compartment 1)
   Genes: ppsR;SDY_1797
   Rhea 46020, 46021; MetaNetX MNXR168789

166. mnxr169242, EC 2.7.4.28
   [pyruvate, water dikinase] + diphosphate ⇌ [pyruvate, water dikinase]-phosphate + phosphate  (generic compartment 1)
   Genes: ppsR;SDY_1797
   Rhea 48580, 48581; MetaNetX MNXR169242

167. mnxr169353, EC 6.3.1.20
   L-lysyl-[lipoyl-carrier protein] + ATP + (R)-lipoate ⇌ (R)-N(6)-lipoyl-L-lysyl-[lipoyl-carrier protein] + diphosphate + AMP  (generic compartment 1)
   Genes: lplA;SDY_4647
   Rhea 49288, 49289; MetaNetX MNXR169353

168. mnxr169713, EC 1.3.8.13
   oxidized [electron-transfer flavoprotein] + gamma-butyrobetainyl-CoA ⇌ reduced [electron-transfer flavoprotein] + crotonobetainyl-CoA  (generic compartment 1)
   Genes: caiA;SDY_0061
   Rhea 51584, 51585; MetaNetX MNXR169713

169. mnxr153271, EC 2.8.3.21
   (R)-carnitine + crotonobetainyl-CoA ⇌ (R)-carnitinyl-CoA + crotonobetaine  (generic compartment 1)
   Genes: caiB;SDY_0060
   Rhea 28526, 28527; KEGG R10643; MetaNetX MNXR153271

170. mnxr166618, EC 6.2.1.48
   diphosphate + AMP + crotonobetainyl-CoA ⇌ ATP + CoA + crotonobetaine  (generic compartment 1)
   Genes: caiC;SDY_0059
   Rhea 30079, 30080; MetaNetX MNXR166618

171. mnxr170128, EC 3.1.1.96
   glycyl-tRNA(Ala) + H2O ⇌ tRNA(Ala) + glycine  (generic compartment 1)
   Genes: dtd;SDY_3856
   Rhea 53744, 53745; MetaNetX MNXR170128

172. mnxr165773, EC 6.1.1.14
   tRNA(Gly) + glycine + ATP ⇌ diphosphate + AMP + Glycyl-tRNA(Gly)  (generic compartment 1)
   Genes: glyQ;SDY_4344 or glyS;SDY_4345
   Rhea 16013, 16014; MetaNetX MNXR165773

173. mnxr166338, EC 1.4.4.2
   N(6)-lipoyl-L-lysyl-[glycine-cleavage complex H protein] + glycine ⇌ (R)-N(6)-(S(8)-aminomethyldihydrolipoyl)-L-lysyl-[glycine-cleavage complex H protein] + CO2  (generic compartment 1)
   Genes: gcvP;SDY_3178
   Rhea 24304, 24305; MetaNetX MNXR166338

174. mnxr170284, EC 3.1.1.29
   tRNA + an N-acyl-L-amino acid ⇌ N-acyl-L-alpha-aminoacyl-tRNA + H2O  (generic compartment 1)
   Genes: pth;SDY_1253
   Rhea 54448, 54449; MetaNetX MNXR170284

175. mnxr170610, EC 6.2.1.48
   diphosphate + AMP + gamma-butyrobetainyl-CoA ⇌ ATP + CoA + 4-(trimethylamino)butanoate  (generic compartment 1)
   Genes: caiC;SDY_0059
   Rhea 55960, 55961; MetaNetX MNXR170610

176. mnxr170772, EC 2.5.1.145
   L-cysteinyl-[prolipoprotein] + 1,2-diacyl-sn-glycero-3-phospho-(1'-sn-glycerol) ⇌ S-1,2-diacyl-sn-glyceryl-L-cysteinyl-[prolipoprotein] + sn-glycerol 1-phosphate  (generic compartment 1)
   Genes: lgt;SDY_3045
   Rhea 56712, 56713; MetaNetX MNXR170772

177. mnxr170796, EC 3.2.2.8
   D-ribose + a pyrimidine nucleobase ⇌ a pyrimidine ribonucleoside + H2O  (generic compartment 1)
   Genes: rihB;SDY_2104
   Rhea 56816, 56817; MetaNetX MNXR170796

178. mnxr171575
   a 5'-end NAD(+)-phospho-ribonucleoside in mRNA + H2O ⇌ a 5'-end phospho-adenosine-phospho-ribonucleoside in mRNA + beta-nicotinamide D-ribonucleotide  (generic compartment 1)
   Genes: nudC;SDY_3730
   Rhea 60876, 60877; MetaNetX MNXR171575

179. mnxr171899, EC 3.5.1.135
   cytidine + H(+) + acetate ⇌ N(4)-acetylcytidine + H2O  (generic compartment 1)
   Genes: yqfB;SDY_3181
   Rhea 62932, 62933; KEGG R12635; MetaNetX MNXR171899

180. mnxr171900, EC 3.5.1.135
   H(+) + acetate + 2'-deoxycytidine ⇌ N(4)-acetyl-2'-deoxycytidine + H2O  (generic compartment 1)
   Genes: yqfB;SDY_3181
   Rhea 62936, 62937; MetaNetX MNXR171900

181. mnxr171901, EC 3.5.1.135
   H(+) + acetate + cytosine ⇌ N(4)-acetylcytosine + H2O  (generic compartment 1)
   Genes: yqfB;SDY_3181
   Rhea 62940, 62941; MetaNetX MNXR171901

182. mnxr194631, EC 4.2.99.18
   phospho-5'-(DNA) + (DNA)-3'-(deoxyribonucleoside 5'-phosphate)-(2,3-dehydro-2,3-deoxyribose 5'-phosphate) ⇌ (DNA)-(deoxyribonucleoside 5'-phosphate)-(deoxyribose 5'-phosphate)-(deoxyribonucleoside 5'-phosphate)  (generic compartment 1)
   Genes: nei;SDY_0649 or mutM;fpg;SDY_4065
   Rhea 66592, 66593; MetaNetX MNXR194631

183. reac80699395
   [protein]-peptidylproline (omega=0) ⇌ [protein]-peptidylproline (omega=180)  (generic compartment 1)
   Genes: surA;SDY_0078 or tig;SDY_0296

184. mnxr165482, EC 6.1.1.4
   tRNA(Leu) + L-leucine + ATP ⇌ diphosphate + AMP + L-Leucyl-tRNA(Leu)  (generic compartment 1)
   Genes: leuS;SDY_0564
   Rhea 11688, 11689; MetaNetX MNXR165482

185. mnxr165527, EC 2.3.2.6
   N-terminal L-lysyl-[protein] + L-Leucyl-tRNA(Leu) ⇌ N-terminal L-leucyl-L-lysyl-[protein] + tRNA(Leu)  (generic compartment 1)
   Genes: aat;SDY_2376
   Rhea 12340, 12341; MetaNetX MNXR165527

186. mnxr169498, EC 2.3.2.6
   N-terminal L-leucyl-L-arginyl-[protein] + tRNA(Leu) ⇌ N-terminal L-arginyl-[protein] + L-Leucyl-tRNA(Leu)  (generic compartment 1)
   Genes: aat;SDY_2376
   Rhea 50416, 50417; MetaNetX MNXR169498

187. mnxr166021, EC 6.1.1.20
   tRNA(Phe) + ATP + L-phenylalanine ⇌ diphosphate + AMP + L-Phenylalanyl-tRNA(Phe)  (generic compartment 1)
   Genes: pheS;SDY_1809 or pheT;SDY_1808
   Rhea 19413, 19414; MetaNetX MNXR166021

188. mnxr168370, EC 2.3.2.6
   an N-terminal L-alpha-aminoacyl-[protein] + L-Phenylalanyl-tRNA(Phe) ⇌ an N-terminal L-phenylalanyl-L-alpha-aminoacyl-[protein] + tRNA(Phe)  (generic compartment 1)
   Genes: aat;SDY_2376
   Rhea 43632, 43633; MetaNetX MNXR168370